BF (cumbof/muODE): Escherichia coli serotype O:1B/Salmonella enterica serotype O:42 O antigen biosynthesis
Organism: an organism or community that the file does not name
3 reactions and 2 genes.

reaction | equation | compartment | EC | gene rule | PMID
rxn00292_c0: UDP-N-acetyl-D-glucosamine 2-epimerase | H2O + UDP-N-acetylglucosamine → UDP + N-Acetyl-D-mannosamine | cytosol | 5.1.3.14 | CR626927_1_709 | -
rxn00297_c0: UDP-N-acetyl-D-glucosamine 2-epimerase | UDP-N-acetylglucosamine ⇌ UDP-N-acetyl-D-mannosamine | cytosol | 5.1.3.14 | CR626927_1_4230 or CR626927_1_709 | -
rxn01953_c0: N-acetyl-D-mannosamine N-acetylmannosaminohydrolase | H2O + UDP-N-acetyl-D-mannosamine → UDP + N-Acetyl-D-mannosamine | cytosol | 5.1.3.14 | CR626927_1_4230 or CR626927_1_709 | -

Genes: CR626927_1_709, CR626927_1_4230